One subsystem of SR (SysBioChalmers/EnzymeConstrained_humanModels), a genome-scale metabolic model of Homo sapiens: 1692 reactions and 317 genes (part 5 of 8).

reaction | equation | compartment | EC | gene rule | PMID
HMR_6041 | (R)-3-hydroxybutanoate [cytosol] + formate [extracellular] <-> (R)-3-hydroxybutanoate [extracellular] + formate [cytosol] | several | - | SLC16A6 or SLC16A7 or SLC16A3 or SLC16A1 | 12739169
HMR_6045 | (R)-3-hydroxybutanoate [cytosol] + propanoate [extracellular] <-> (R)-3-hydroxybutanoate [extracellular] + propanoate [cytosol] | several | - | SLC16A6 or SLC16A7 or SLC16A3 or SLC16A1 | 12739169
HMR_6047 | (R)-3-hydroxybutanoate [cytosol] + acetoacetate [extracellular] <-> (R)-3-hydroxybutanoate [extracellular] + acetoacetate [cytosol] | several | - | SLC16A6 or SLC16A7 or SLC16A3 or SLC16A1 | 12739169
HMR_6050 | (R)-3-hydroxybutanoate [cytosol] + L-lactate [extracellular] <-> (R)-3-hydroxybutanoate [extracellular] + L-lactate [cytosol] | several | - | SLC16A6 or SLC16A7 or SLC16A3 or SLC16A1 | 12739169
HMR_6052 | (R)-3-hydroxybutanoate [cytosol] + butyrate [extracellular] <-> (R)-3-hydroxybutanoate [extracellular] + butyrate [cytosol] | several | - | SLC16A6 or SLC16A7 or SLC16A3 or SLC16A1 | 12739169
HMR_6053 | (R)-3-hydroxybutanoate [cytosol] + retinoate [extracellular] <-> (R)-3-hydroxybutanoate [extracellular] + retinoate [cytosol] | several | - | SLC16A6 or SLC16A7 or SLC16A3 or SLC16A1 | 12739169
HMR_6005 | acetoacetate [cytosol] + retinoate [extracellular] <-> acetoacetate [extracellular] + retinoate [cytosol] | several | - | SLC16A6 or SLC16A7 or SLC16A3 or SLC16A1 | 12739169
HMR_6003 | acetoacetate [cytosol] + propanoate [extracellular] <-> acetoacetate [extracellular] + propanoate [cytosol] | several | - | SLC16A6 or SLC16A7 or SLC16A3 or SLC16A1 | 12739169
HMR_6004 | acetoacetate [extracellular] + L-lactate [cytosol] <-> acetoacetate [cytosol] + L-lactate [extracellular] | several | - | SLC16A6 or SLC16A7 or SLC16A3 or SLC16A1 | 12739169
HMR_6025 | acetoacetate [extracellular] + AKG [cytosol] <-> acetoacetate [cytosol] + AKG [extracellular] | several | - | SLC16A6 or SLC16A7 or SLC16A3 or SLC16A1 | 12739169
HMR_6046 | acetoacetate [cytosol] + butyrate [extracellular] <-> acetoacetate [extracellular] + butyrate [cytosol] | several | - | SLC16A6 or SLC16A7 or SLC16A3 or SLC16A1 | 12739169
HMR_0155 | butyrate [extracellular] <-> butyrate [cytosol] | several | - | SLC27A1 or SLC27A3 or FABP5 or SLC27A4 | -
HMR_6019 | butyrate [cytosol] + pyruvate [extracellular] <-> butyrate [extracellular] + pyruvate [cytosol] | several | - | SLC16A6 or SLC16A7 or SLC16A3 or SLC16A1 | 12739169
HMR_6027 | AKG [cytosol] + butyrate [extracellular] <-> AKG [extracellular] + butyrate [cytosol] | several | - | SLC16A6 or SLC16A7 or SLC16A3 or SLC16A1 | 12739169
HMR_4933 | AKG [extracellular] + Na+ [extracellular] -> AKG [cytosol] + Na+ [cytosol] | several | - | SLC25A19 | 11287335, 11327718
HMR_6014 | AKG [cytosol] + pyruvate [extracellular] <-> AKG [extracellular] + pyruvate [cytosol] | several | - | SLC16A6 or SLC16A7 or SLC16A3 or SLC16A1 | 12739169
HMR_6022 | acetate [extracellular] + AKG [cytosol] <-> acetate [cytosol] + AKG [extracellular] | several | - | SLC16A6 or SLC16A7 or SLC16A3 or SLC16A1 | 12739169
HMR_6015 | acetate [cytosol] + pyruvate [extracellular] <-> acetate [extracellular] + pyruvate [cytosol] | several | - | SLC16A6 or SLC16A7 or SLC16A3 or SLC16A1 | 12739169
HMR_6031 | acetate [cytosol] + formate [extracellular] <-> acetate [extracellular] + formate [cytosol] | several | - | SLC16A6 or SLC16A7 or SLC16A3 or SLC16A1 | 12739169
HMR_6032 | acetate [cytosol] + propanoate [extracellular] <-> acetate [extracellular] + propanoate [cytosol] | several | - | SLC16A6 or SLC16A7 or SLC16A3 or SLC16A1 | 12739169
HMR_6033 | acetate [extracellular] + L-lactate [cytosol] <-> acetate [cytosol] + L-lactate [extracellular] | several | - | SLC16A6 or SLC16A7 or SLC16A3 or SLC16A1 | 12739169
HMR_6034 | acetate [cytosol] + butyrate [extracellular] <-> acetate [extracellular] + butyrate [cytosol] | several | - | SLC16A6 or SLC16A7 or SLC16A3 or SLC16A1 | 12739169
HMR_6035 | acetate [cytosol] + retinoate [extracellular] <-> acetate [extracellular] + retinoate [cytosol] | several | - | SLC16A6 or SLC16A7 or SLC16A3 or SLC16A1 | 12739169
HMR_6020 | pyruvate [cytosol] + retinoate [extracellular] <-> pyruvate [extracellular] + retinoate [cytosol] | several | - | SLC16A6 or SLC16A7 or SLC16A3 or SLC16A1 | 12739169
HMR_4928 | H+ [extracellular] + pyruvate [extracellular] -> H+ [cytosol] + pyruvate [cytosol] | several | - | SLC16A6 or SLC16A7 or SLC16A3 or SLC16A1 | 12739169, 18305372
HMR_6016 | formate [cytosol] + pyruvate [extracellular] <-> formate [extracellular] + pyruvate [cytosol] | several | - | SLC16A6 or SLC16A7 or SLC16A3 or SLC16A1 | 12739169
HMR_6023 | AKG [cytosol] + formate [extracellular] <-> AKG [extracellular] + formate [cytosol] | several | - | SLC16A6 or SLC16A7 or SLC16A3 or SLC16A1 | 12739169
HMR_6024 | AKG [cytosol] + propanoate [extracellular] <-> AKG [extracellular] + propanoate [cytosol] | several | - | SLC16A6 or SLC16A7 or SLC16A3 or SLC16A1 | 12739169
HMR_6026 | AKG [cytosol] + L-lactate [extracellular] <-> AKG [extracellular] + L-lactate [cytosol] | several | - | SLC16A6 or SLC16A7 or SLC16A3 or SLC16A1 | 12739169
HMR_6028 | AKG [cytosol] + retinoate [extracellular] <-> AKG [extracellular] + retinoate [cytosol] | several | - | SLC16A6 or SLC16A7 or SLC16A3 or SLC16A1 | 12739169
Transport by Oat1/Oat3 into Extracellular Space | AKG [cytosol] + 5-hydroxytryptophol [extracellular] <-> 5-hydroxytryptophol [cytosol] + AKG [extracellular] | several | - | SLC22A8 | 14737013
HMR_6040 | formate [cytosol] + retinoate [extracellular] <-> formate [extracellular] + retinoate [cytosol] | several | - | SLC16A6 or SLC16A7 or SLC16A3 or SLC16A1 | 12739169
HMR_6037 | formate [cytosol] + propanoate [extracellular] <-> formate [extracellular] + propanoate [cytosol] | several | - | SLC16A6 or SLC16A7 or SLC16A3 or SLC16A1 | 12739169
HMR_6038 | formate [extracellular] + L-lactate [cytosol] <-> formate [cytosol] + L-lactate [extracellular] | several | - | SLC16A6 or SLC16A7 or SLC16A3 or SLC16A1 | 12739169
HMR_6039 | butyrate [cytosol] + formate [extracellular] <-> butyrate [extracellular] + formate [cytosol] | several | - | SLC16A6 or SLC16A7 or SLC16A3 or SLC16A1 | 12739169
HMR_6043 | butyrate [cytosol] + propanoate [extracellular] <-> butyrate [extracellular] + propanoate [cytosol] | several | - | SLC16A6 or SLC16A7 or SLC16A3 or SLC16A1 | 12739169
HMR_6048 | butyrate [extracellular] + L-lactate [cytosol] <-> butyrate [cytosol] + L-lactate [extracellular] | several | - | SLC16A6 or SLC16A7 or SLC16A3 or SLC16A1 | 12739169
HMR_6051 | butyrate [cytosol] + retinoate [extracellular] <-> butyrate [extracellular] + retinoate [cytosol] | several | - | SLC16A6 or SLC16A7 or SLC16A3 or SLC16A1 | 12739169
Butyrate Transport via Proton Symport, Reversible | butyrate [extracellular] + H+ [extracellular] <-> butyrate [cytosol] + H+ [cytosol] | several | - | SLC16A1 | 10510291, 11827462, 12739169, 7835905, 8476015, 9508842, 9649795, 9824713
Butyrate Mitochondrial Transport via Proton Symport, Reversible | butyrate [cytosol] + H+ [cytosol] <-> H+ [mitochondria] + butyrate [mitochondria] | several | - | SLC16A1 | -
HMR_6044 | propanoate [cytosol] + retinoate [extracellular] <-> propanoate [extracellular] + retinoate [cytosol] | several | - | SLC16A6 or SLC16A7 or SLC16A3 or SLC16A1 | 12739169
HMR_6017 | propanoate [cytosol] + pyruvate [extracellular] <-> propanoate [extracellular] + pyruvate [cytosol] | several | - | SLC16A6 or SLC16A7 or SLC16A3 or SLC16A1 | 12739169
HMR_6042 | L-lactate [cytosol] + propanoate [extracellular] <-> L-lactate [extracellular] + propanoate [cytosol] | several | - | SLC16A6 or SLC16A7 or SLC16A3 or SLC16A1 | 12739169
HMR_5998 | H+ [extracellular] + L-lactate [extracellular] -> H+ [cytosol] + L-lactate [cytosol] | several | - | SLC16A6 or SLC16A7 or SLC16A3 or SLC16A1 | 12739169, 18305372
HMR_6018 | L-lactate [cytosol] + pyruvate [extracellular] <-> L-lactate [extracellular] + pyruvate [cytosol] | several | - | SLC16A6 or SLC16A7 or SLC16A3 or SLC16A1 | 12739169
HMR_6049 | L-lactate [cytosol] + retinoate [extracellular] <-> L-lactate [extracellular] + retinoate [cytosol] | several | - | SLC16A6 or SLC16A7 or SLC16A3 or SLC16A1 | 12739169
HMR_4926 | H+ [cytosol] + pyruvate [cytosol] -> H+ [mitochondria] + pyruvate [mitochondria] | several | - | MPC1 or MPC2 | 12739169, 18305372
HMR_4930 | H+ [cytosol] + pyruvate [cytosol] <-> H+ [peroxisome] + pyruvate [peroxisome] | several | - | SLC16A6 or SLC16A7 or SLC16A3 or SLC16A1 | 12739169, 18305372
HMR_5411 | H+ [cytosol] + L-lactate [cytosol] <-> H+ [mitochondria] + L-lactate [mitochondria] | several | - | SLC16A1 | 12811560, 18305372
HMR_3007 | H+ [cytosol] + L-lactate [cytosol] <-> H+ [peroxisome] + L-lactate [peroxisome] | several | - | SLC16A1 | 12739169, 18305372
HMR_8670 | 2 chloride [extracellular] + formate [cytosol] -> 2 chloride [cytosol] + formate [extracellular] | several | - | SLC26A6 | -
HMR_4944 | formate [cytosol] <-> formate [mitochondria] | several | - | SLC19A1 | 11300510, 16171773, 18288723, 3768436, 911815
HMR_4942 | formate [cytosol] <-> formate [endoplasmic reticulum] | several | - | SLC19A1 | 11300510, 16171773, 18288723, 3768436, 911815
HMR_5292 | acetate [cytosol] <-> acetate [mitochondria] | several | - | SLC16A13 | 11004451, 911815
HMR_8496 | acetate [cytosol] <-> acetate [Golgi apparatus] | several | - | SLC16A13 | -
HMR_4851 | AKG [cytosol] + succinate [mitochondria] <-> AKG [mitochondria] + succinate [cytosol] | several | - | SLC25A10 | 14598172, 17173541, 18406340, 10585886, 4424886, 4441366, 5099217, 8329439
HMR_4852 | AKG [cytosol] + malate [mitochondria] <-> AKG [mitochondria] + malate [cytosol] | several | - | SLC25A11 | 14598172, 17173541, 18406340, 10585886, 4424886, 4441366, 5099217, 8329439
HMR_6286 | AKG [mitochondria] + citrate [cytosol] + H+ [cytosol] -> AKG [cytosol] + citrate [mitochondria] + H+ [mitochondria] | several | - | SLC25A1 | 14598172
HMR_6330 | AKG [cytosol] + Pi [mitochondria] -> AKG [mitochondria] + Pi [cytosol] | several | - | SLC25A10 | 14598172, 10585886, 4424886, 4441366, 5099217, 8329439
HMR_6289 | AKG [mitochondria] + H+ [cytosol] + isocitrate [cytosol] -> AKG [cytosol] + H+ [mitochondria] + isocitrate [mitochondria] | several | - | SLC25A1 | 14598172
HMR_6391 | AKG [cytosol] + GSH [mitochondria] <-> AKG [mitochondria] + GSH [cytosol] | several | - | SLC25A11 | 15845418
HMR_6293 | AKG [mitochondria] + cis-aconitate [cytosol] + H+ [cytosol] -> AKG [cytosol] + cis-aconitate [mitochondria] + H+ [mitochondria] | several | - | SLC25A1 | 14598172
HMR_0713 | AKG [cytosol] + isocitrate [peroxisome] -> AKG [peroxisome] + isocitrate [cytosol] | several | - | HIF1A | 16919238, 14598172, 18406340, 8132483, 17173541
HMR_4972 | citrate [cytosol] + isocitrate [mitochondria] <-> citrate [mitochondria] + isocitrate [cytosol] | several | - | SLC25A1 | 14598172
HMR 4964 | citrate [mitochondria] + H+ [mitochondria] + malate [cytosol] -> citrate [cytosol] + H+ [cytosol] + malate [mitochondria] | several | - | SLC25A1 | 14598172, 18406340, 8132483, 16919238, 17173541
HMR_4971 | citrate [mitochondria] + PEP [cytosol] <-> citrate [cytosol] + PEP [mitochondria] | several | - | SLC25A1 | 14598172
HMR_6276 | cis-aconitate [cytosol] + citrate [mitochondria] <-> cis-aconitate [mitochondria] + citrate [cytosol] | several | - | SLC25A1 | 14598172
HMR_6277 | cis-aconitate [cytosol] + isocitrate [mitochondria] <-> cis-aconitate [mitochondria] + isocitrate [cytosol] | several | - | SLC25A1 | 14598172
HMR_6298 | cis-aconitate [mitochondria] + PEP [cytosol] <-> cis-aconitate [cytosol] + PEP [mitochondria] | several | - | SLC25A1 | 14598172
HMR_6294 | cis-aconitate [cytosol] + H+ [cytosol] + succinate [mitochondria] -> cis-aconitate [mitochondria] + H+ [mitochondria] + succinate [cytosol] | several | - | SLC25A1 | 14598172
Mitochondrial Carrier (Mc) Tcdb:2.A.29.7.2 | AKG [cytosol] + cis-aconitate [mitochondria] <-> AKG [mitochondria] + cis-aconitate [cytosol] | several | - | SLC25A1 | 14598172, 16919238, 17173541, 18406340, 8132483
Mitochondrial Carrier (Mc) Tcdb:2.A.29.7.2 | AKG [cytosol] + isocitrate [mitochondria] <-> AKG [mitochondria] + isocitrate [cytosol] | several | - | SLC25A1 | 14598172, 16919238, 17173541, 18406340, 8132483
Mitochondrial Carrier (Mc) Tcdb:2.A.29.7.2 | AKG [cytosol] + citrate [mitochondria] <-> AKG [mitochondria] + citrate [cytosol] | several | - | SLC25A1 | 14598172, 16919238, 17173541, 18406340, 8132483
HMR_6287 | citrate [cytosol] + H+ [cytosol] + succinate [mitochondria] -> citrate [mitochondria] + H+ [mitochondria] + succinate [cytosol] | several | - | SLC25A1 | 14598172
Citrate Transport, Mitochondrial | citrate [cytosol] + malate [mitochondria] <-> citrate [mitochondria] + malate [cytosol] | several | 4.2.1.56 | SLC25A1 | 14598172
Mitochondrial Carrier (Mc) Tcdb:2.A.29.7.2 | citrate [cytosol] + succinate [mitochondria] <-> citrate [mitochondria] + succinate [cytosol] | several | - | SLC25A1 | 14598172, 16919238, 17173541, 18406340, 8132483
Mitochondrial Carrier (Mc) Tcdb:2.A.29.7.2 | citrate [mitochondria] + oxalate [cytosol] <-> citrate [cytosol] + oxalate [mitochondria] | several | - | SLC25A1 | 14598172, 16919238, 17173541, 18406340, 8132483
HMR_6288 | citrate [cytosol] + H+ [cytosol] + oxalate [mitochondria] -> citrate [mitochondria] + H+ [mitochondria] + oxalate [cytosol] | several | - | SLC25A1 | 14598172
HMR_6531 | 2 chloride [extracellular] + oxalate [cytosol] -> 2 chloride [cytosol] + oxalate [extracellular] | several | - | SLC26A6 | -
HMR_7902 | 2 HCO3- [cytosol] + oxalate [extracellular] -> 2 HCO3- [extracellular] + oxalate [cytosol] | several | - | SLC26A2 | -
HMR_8736 | oxalate [cytosol] + 2 sulfate [extracellular] -> oxalate [extracellular] + 2 sulfate [cytosol] | several | - | SLC26A6 | -
HMR_6530 | chloride [extracellular] + 2 sulfate [cytosol] -> chloride [cytosol] + 2 sulfate [extracellular] | several | - | SLC26A6 | -
HMR_1914 | HCO3- [cytosol] + sulfate [extracellular] -> HCO3- [extracellular] + sulfate [cytosol] | several | - | SLC26A2 or SLC26A11 | 12759755
HMR_4863 | succinate [cytosol] + sulfate [mitochondria] <-> succinate [mitochondria] + sulfate [cytosol] | several | - | SLC25A10 | 14598172, 10585886, 4424886, 4441366, 5099217, 8329439
HMR_4854 | fumarate [cytosol] + succinate [mitochondria] <-> fumarate [mitochondria] + succinate [cytosol] | several | - | SLC25A10 | 14598172, 17173541, 18406340, 10585886, 4424886, 4441366, 5099217, 8329439
HMR_4855 | fumarate [cytosol] + malate [mitochondria] <-> fumarate [mitochondria] + malate [cytosol] | several | - | SLC25A11 | 14598172, 17173541, 18406340, 10585886, 4424886, 4441366, 5099217, 8329439
HMR_6521 | fumarate [cytosol] + thiosulfate [mitochondria] <-> fumarate [mitochondria] + thiosulfate [cytosol] | several | - | SLC25A10 | -
HMR_8741 | fumarate [cytosol] + sulfite [mitochondria] <-> fumarate [mitochondria] + sulfite [cytosol] | several | - | SLC25A10 | -
HMR_8742 | fumarate [cytosol] + sulfate [mitochondria] <-> fumarate [mitochondria] + sulfate [cytosol] | several | - | SLC25A10 | -
HMR_4867 | malate [cytosol] + sulfate [mitochondria] <-> malate [mitochondria] + sulfate [cytosol] | several | - | SLC25A10 | 14598172, 10585886, 4424886, 4441366, 5099217, 8329439
HMR_4868 | malate [cytosol] + sulfite [mitochondria] <-> malate [mitochondria] + sulfite [cytosol] | several | - | SLC25A10 | 14598172, 10585886, 4424886, 4441366, 5099217, 8329439
HMR_6291 | H+ [cytosol] + isocitrate [cytosol] + malate [mitochondria] -> H+ [mitochondria] + isocitrate [mitochondria] + malate [cytosol] | several | - | SLC25A1 | 14598172
HMR_6297 | isocitrate [mitochondria] + PEP [cytosol] <-> isocitrate [cytosol] + PEP [mitochondria] | several | - | SLC25A1 | 14598172
HMR_6290 | H+ [cytosol] + isocitrate [cytosol] + succinate [mitochondria] -> H+ [mitochondria] + isocitrate [mitochondria] + succinate [cytosol] | several | - | SLC25A1 | 14598172
Mitochondrial Carrier (Mc) Tcdb:2.A.29.7.2 | isocitrate [mitochondria] + malate [cytosol] <-> isocitrate [cytosol] + malate [mitochondria] | several | - | SLC25A1 | 14598172, 16919238, 17173541, 18406340, 8132483
HMR_6292 | H+ [cytosol] + isocitrate [cytosol] + oxalate [mitochondria] -> H+ [mitochondria] + isocitrate [mitochondria] + oxalate [cytosol] | several | - | SLC25A1 | 14598172
Mitochondrial Carrier (Mc) Tcdb:2.A.29.7.2 | isocitrate [mitochondria] + succinate [cytosol] <-> isocitrate [cytosol] + succinate [mitochondria] | several | - | SLC25A1 | 14598172, 16919238, 17173541, 18406340, 8132483
HMR_6986 | isocitrate [cytosol] <-> isocitrate [peroxisome] | several | - | - | -
Mitochondrial Carrier (Mc) Tcdb:2.A.29.7.2 | isocitrate [mitochondria] + oxalate [cytosol] <-> isocitrate [cytosol] + oxalate [mitochondria] | several | - | SLC25A1 | 14598172, 16919238, 17173541, 18406340, 8132483
HMR_6296 | cis-aconitate [cytosol] + H+ [cytosol] + oxalate [mitochondria] -> cis-aconitate [mitochondria] + H+ [mitochondria] + oxalate [cytosol] | several | - | SLC25A1 | 14598172
Mitochondrial Carrier (Mc) Tcdb:2.A.29.7.2 | cis-aconitate [mitochondria] + succinate [cytosol] <-> cis-aconitate [cytosol] + succinate [mitochondria] | several | - | SLC25A1 | 14598172, 16919238, 17173541, 18406340, 8132483
HMR_6295 | cis-aconitate [cytosol] + H+ [cytosol] + malate [mitochondria] -> cis-aconitate [mitochondria] + H+ [mitochondria] + malate [cytosol] | several | - | SLC25A1 | 14598172
Mitochondrial Carrier (Mc) Tcdb:2.A.29.7.2 | cis-aconitate [mitochondria] + malate [cytosol] <-> cis-aconitate [cytosol] + malate [mitochondria] | several | - | SLC25A1 | 14598172, 16919238, 17173541, 18406340, 8132483
Mitochondrial Carrier (Mc) Tcdb:2.A.29.7.2 | cis-aconitate [mitochondria] + oxalate [cytosol] <-> cis-aconitate [cytosol] + oxalate [mitochondria] | several | - | SLC25A1 | 14598172, 16919238, 17173541, 18406340, 8132483
HMR_6522 | malate [cytosol] + thiosulfate [mitochondria] <-> malate [mitochondria] + thiosulfate [cytosol] | several | - | SLC25A10 | -
HMR_4865 | malate [cytosol] + Pi [mitochondria] -> malate [mitochondria] + Pi [cytosol] | several | - | SLC25A10 | 14598172, 10585886, 4424886, 4441366, 5099217, 8329439
HMR_4864 | succinate [cytosol] + sulfite [mitochondria] <-> succinate [mitochondria] + sulfite [cytosol] | several | - | SLC25A10 | 14598172, 10585886, 4424886, 4441366, 5099217, 8329439
HMR_4184 | 2 ferricytochrome C [mitochondria] + H2O [cytosol] + sulfite [cytosol] -> 2 ferrocytochrome C [mitochondria] + 2 H+ [cytosol] + sulfate [cytosol] | several | 1.8.2.1 | SUOX | 17459792
HMR_4871 | malonate [cytosol] + sulfate [mitochondria] <-> malonate [mitochondria] + sulfate [cytosol] | several | - | SLC25A10 | 14598172, 10585886, 4424886, 4441366, 5099217, 8329439
HMR_4872 | malonate [cytosol] + sulfite [mitochondria] <-> malonate [mitochondria] + sulfite [cytosol] | several | - | SLC25A10 | 14598172, 10585886, 4424886, 4441366, 5099217, 8329439
HMR_6331 | oxalate [cytosol] + Pi [mitochondria] -> oxalate [mitochondria] + Pi [cytosol] | several | - | SLC25A10 | 14598172, 10585886, 4424886, 4441366, 5099217, 8329439
HMR_4862 | Pi [mitochondria] + succinate [cytosol] -> Pi [cytosol] + succinate [mitochondria] | several | - | SLC25A10 | 14598172, 10585886, 4424886, 4441366, 5099217, 8329439
HMR_4946 | 2 HCO3- [cytosol] + sulfate [extracellular] -> 2 HCO3- [extracellular] + sulfate [cytosol] | several | - | SLC26A2 or SLC26A11 | 12759755
HMR_9590 | 2 H+ [extracellular] + sulfate [extracellular] -> 2 H+ [cytosol] + sulfate [cytosol] | several | - | SLC26A2 | -
HMR_5442 | ATP [cytosol] + GSH [cytosol] + H2O [cytosol] -> ADP [cytosol] + GSH [extracellular] + H+ [cytosol] + Pi [cytosol] | several | - | ABCC5 | -
HMR_4940 | GSH [cytosol] + Pi [mitochondria] -> GSH [mitochondria] + Pi [cytosol] | several | - | SLC25A10 | 15845418, 16600197, 9639574
HMR_4977 | acetoacetate [cytosol] + H+ [cytosol] -> acetoacetate [mitochondria] + H+ [mitochondria] | several | - | SLC16A1 | 12739169, 18305372
HMR_5016 | (R)-3-hydroxybutanoate [cytosol] + H+ [cytosol] -> (R)-3-hydroxybutanoate [mitochondria] + H+ [mitochondria] | several | - | SLC16A1 | 12739169, 18305372
HMR_5015 | (R)-3-hydroxybutanoate [mitochondria] + H+ [inner mitochondria] -> (R)-3-hydroxybutanoate [cytosol] + H+ [mitochondria] | several | - | - | -
HMR_8075 | 2-hydroxybutyrate [extracellular] + H+ [extracellular] -> 2-hydroxybutyrate [cytosol] + H+ [cytosol] | several | - | SLC16A7 or SLC16A3 or SLC16A1 | -
HMR_6532 | 2 chloride [extracellular] + HCO3- [cytosol] -> 2 chloride [cytosol] + HCO3- [extracellular] | several | - | SLC4A10 or SLC26A6 | -
HMR_6533 | 2 chloride [extracellular] + hydroxide [cytosol] -> 2 chloride [cytosol] + hydroxide [extracellular] | several | - | SLC26A6 | -
HMR_7682 | 5-formyl-THF [cytosol] + hydroxide [extracellular] <-> 5-formyl-THF [extracellular] + hydroxide [cytosol] | several | - | SLC19A1 | 9602167
5-Formyltetrahydrofolate Transport via Anion Exchange | 5-formyl-THF [extracellular] + H2O [cytosol] <-> 5-formyl-THF [cytosol] + H2O [extracellular] | several | - | SLC19A1 | 11375437, 14770311
HMR_7683 | 5-methyl-THF [cytosol] + hydroxide [extracellular] <-> 5-methyl-THF [extracellular] + hydroxide [cytosol] | several | - | SLC19A1 | 9602167
5-Methyltetrahydrofolate Transport via Anion Exchange | 5-methyl-THF [extracellular] + H2O [cytosol] <-> 5-methyl-THF [cytosol] + H2O [extracellular] | several | - | SLC19A1 | 11375437, 14770311
HMR_7684 | folate [cytosol] + hydroxide [extracellular] <-> folate [extracellular] + hydroxide [cytosol] | several | - | SLC19A1 | 9602167
Folate Transport via Anion Antiport | folate [extracellular] + H2O [cytosol] <-> folate [cytosol] + H2O [extracellular] | several | 3.1.3.11 | SLC19A1 | 11375437, 14770311
HMR_5006 | folate [cytosol] -> folate [mitochondria] | several | - | - | 14739191, 14977409, 14998787, 16109384, 16171773, 16750224
Folate Transport by ABCa11 | ATP [cytosol] + folate [cytosol] + H2O [cytosol] -> ADP [cytosol] + folate [extracellular] + H+ [cytosol] + Pi [cytosol] | several | - | ABCC2 or ABCC1 or ABCC5 or ABCC4 | -
Transport of Folate | folate [extracellular] + H+ [extracellular] -> folate [cytosol] + H+ [cytosol] | several | - | SLC46A1 | 19762432
HMR_7685 | hydroxide [extracellular] + THF [cytosol] <-> hydroxide [cytosol] + THF [extracellular] | several | - | SLC19A1 | 9602167
HMR_7686 | hydroxide [cytosol] + thiamin-P [extracellular] <-> hydroxide [extracellular] + thiamin-P [cytosol] | several | - | SLC19A1 | 9602167
HMR_7687 | 3 hydroxide [extracellular] + thiamin-PPP [cytosol] -> 3 hydroxide [cytosol] + thiamin-PPP [extracellular] | several | - | SLC19A1 | 9602167
Hydroxyprogesterone Transport, Antiport | 20alpha-hydroxy-4-pregnen-3-one [extracellular] + hydroxide [cytosol] <-> 20alpha-hydroxy-4-pregnen-3-one [cytosol] + hydroxide [extracellular] | several | - | SLC19A1 | 17687501
Transport by Rfc into Extracellular Space | hydroxide [cytosol] + 5,10-methylene-THF [extracellular] <-> 5,10-methylene-THF [cytosol] + hydroxide [extracellular] | several | - | SLC19A1 | 12852262
Transport by ABCa11 into Extracellular Space | 5,10-methylene-THF [cytosol] + ATP [cytosol] + H2O [cytosol] -> ADP [cytosol] + H+ [cytosol] + Pi [cytosol] + 5,10-methylene-THF [extracellular] | several | - | ABCC2 or ABCC1 or ABCC5 or ABCC4 | 21568705
Transport by Pcet into Extracellular Space | H+ [extracellular] + 5,10-methylene-THF [extracellular] -> 5,10-methylene-THF [cytosol] + H+ [cytosol] | several | - | SLC46A1 | 24653705, 23609145
Thiamine Monophosphate Transport in via Anion Antiport | H2O [cytosol] + thiamin-P [extracellular] <-> H2O [extracellular] + thiamin-P [cytosol] | several | - | SLC19A1 | 10542220, 14770311
Tetrahydrofolate Transport via Anion Antiport | H2O [cytosol] + THF [extracellular] <-> H2O [extracellular] + THF [cytosol] | several | - | SLC19A1 | 11375437, 14770311
HMR_6534 | chloride [extracellular] + 2 HCO3- [cytosol] -> chloride [cytosol] + 2 HCO3- [extracellular] | several | - | SLC26A2 | -
HMR_8671 | chloride [extracellular] + 2 iodide [cytosol] -> chloride [cytosol] + 2 iodide [extracellular] | several | - | SLC26A4 | -
HMR_9601 | beta-alanine [extracellular] + chloride [extracellular] + 2 Na+ [extracellular] -> beta-alanine [cytosol] + chloride [cytosol] + 2 Na+ [cytosol] | several | - | SLC6A6 or SLC6A9 | -
HMR 9613 | 4-aminobutyrate [extracellular] + chloride [extracellular] + 2 Na+ [extracellular] -> 4-aminobutyrate [cytosol] + chloride [cytosol] + 2 Na+ [cytosol] | several | - | SLC6A13 | -
HMR 9620 | chloride [extracellular] + choline [extracellular] + Na+ [extracellular] -> chloride [cytosol] + choline [cytosol] + Na+ [cytosol] | several | - | SLC5A7 | -
HMR_4954 | choline [cytosol] <-> choline [extracellular] | several | - | SLC44A1 or SLC44A3 or SLC22A1 or SLC22A5 | 16636297, 18632827, 8707261
HMR_7734 | choline [extracellular] + Na+ [extracellular] -> choline [cytosol] + Na+ [cytosol] | several | - | SLC5A7 | -
Chloride Transport via Hydroxide Antiport (2:1) | 2 chloride [extracellular] + H2O [cytosol] -> 2 chloride [cytosol] + H2O [extracellular] | several | 2.7.3.2 | SLC26A6 | 12759755
HMR_1878 | HCO3- [cytosol] + taurocholate [extracellular] -> HCO3- [extracellular] + taurocholate [cytosol] | several | - | SLCO4A1 | -
HMR_5432 | HCO3- [cytosol] + Na+ [cytosol] -> HCO3- [extracellular] + Na+ [extracellular] | several | - | SLC4A7 | -
HMR_5448 | HCO3- [cytosol] + 2 Na+ [cytosol] -> HCO3- [extracellular] + 2 Na+ [extracellular] | several | - | SLC4A5 | 14722772
HMR_6096 | HCO3- [cytosol] + thyroxine [extracellular] -> HCO3- [extracellular] + thyroxine [cytosol] | several | - | SLCO4A1 | -
HMR_6055 | thyroxine [cytosol] <-> thyroxine [extracellular] | several | - | SLCO4A1 | 12883891, 12856180, 11023036, 1554704, 18021224, 4553030, 793184, 8725559, 8781017, 12739169
HMR_6098 | HCO3- [cytosol] + triiodothyronine [extracellular] -> HCO3- [extracellular] + triiodothyronine [cytosol] | several | - | SLCO4A1 | -
HMR_6129 | estrone 3-sulfate [extracellular] + HCO3- [cytosol] -> estrone 3-sulfate [cytosol] + HCO3- [extracellular] | several | - | SLCO4A1 or SLCO2B1 | -
HMR_7651 | estradiol-17beta 3-glucuronide [extracellular] + HCO3- [cytosol] -> estradiol-17beta 3-glucuronide [cytosol] + HCO3- [extracellular] | several | - | SLCO4A1 | -
HMR_7650 | ATP [cytosol] + estradiol-17beta 3-glucuronide [cytosol] + H2O [cytosol] -> ADP [cytosol] + estradiol-17beta 3-glucuronide [extracellular] + H+ [cytosol] + Pi [cytosol] | several | - | ABCC4 | -
HMR_7649 | estradiol-17beta 3-glucuronide [cytosol] <-> estradiol-17beta 3-glucuronide [endoplasmic reticulum] | several | - | SLCO4A1 | -
HMR_8076 | 2 HCO3- [cytosol] + Na+ [cytosol] -> 2 HCO3- [extracellular] + Na+ [extracellular] | several | - | SLC4A7 or SLC4A5 | -
HMR_4721 | Na+ [extracellular] + pantothenate [extracellular] -> Na+ [cytosol] + pantothenate [cytosol] | several | - | SLC5A6 | 10334869, 12603856, 17024033, 9516450
HMR_4858 | galactose [cytosol] <-> galactose [extracellular] | several | - | SLC2A3 or SLC2A1 | 11780753, 11882499, 12750891, 16669350, 1701966, 3399500
HMR_4885 | H2O [cytosol] <-> H2O [extracellular] | several | - | AQP3 | 3888072, 4684694
HMR_4896 | O2 [cytosol] <-> O2 [extracellular] | several | - | - | -
HMR_4911 | 3 Na+ [extracellular] + 2 Pi [extracellular] -> 3 Na+ [cytosol] + 2 Pi [cytosol] | several | - | SLC20A1 or SLC20A2 | -
HMR_4912 | 2 Na+ [extracellular] + Pi [extracellular] -> 2 Na+ [cytosol] + Pi [cytosol] | several | - | SLC20A1 or SLC20A2 | -
HMR_4919 | CO2 [cytosol] <-> CO2 [extracellular] | several | - | - | 3888072, 911815
HMR_4947 | UTP [cytosol] <-> UTP [extracellular] | several | - | - | 179827, 9305892
HMR_4993 | pyridoxine [cytosol] <-> pyridoxine [extracellular] | several | - | - | 14977409
HMR_4994 | spermidine [cytosol] <-> spermidine [extracellular] | several | - | SLC22A1 | 1526979
HMR_4996 | glucosamine [extracellular] -> glucosamine [cytosol] | several | - | SLC2A1 | 12750891
HMR_4999 | histamine [cytosol] <-> histamine [extracellular] | several | - | SLC22A1 | 12883891
HMR_5000 | ethanol [cytosol] <-> ethanol [extracellular] | several | - | - | -
HMR_5003 | cytidine [cytosol] <-> cytidine [extracellular] | several | - | SLC29A1 | 12838422, 12006583, 14747464, 16595656, 17187757, 17279066, 7479738
HMR_5008 | deoxyuridine [cytosol] <-> deoxyuridine [extracellular] | several | - | SLC29A1 | 12838422, 12006583, 14747464, 16595656, 17187757, 17279066, 7479738
HMR_5010 | pyridoxamine [cytosol] <-> pyridoxamine [extracellular] | several | - | - | 14977409
HMR_5013 | spermine [cytosol] <-> spermine [extracellular] | several | - | SLC22A1 | 1526979
HMR_5021 | ascorbate [extracellular] + Na+ [extracellular] -> ascorbate [cytosol] + Na+ [cytosol] | several | - | SLC23A2 | 14977409
HMR_5029 | glucose [cytosol] <-> glucose [extracellular] | several | - | SLC2A3 or SLC2A1 or SLC2A11 | 11780753, 11780754, 11882499, 16314530, 16669350, 9770484
HMR_5032 | adenosine [cytosol] <-> adenosine [extracellular] | several | - | SLC29A1 | 12838422, 12006583, 14747464, 16595656, 17187757, 17279066, 7479738
HMR_4844 | adenosine [cytosol] + inosine [extracellular] <-> adenosine [extracellular] + inosine [cytosol] | several | 2.3.1.85 | FASN | 1550832, 8438778
HMR_5042 | inosine [cytosol] <-> inosine [extracellular] | several | - | SLC29A1 | 12838422, 12006583, 14747464, 16595656, 17187757, 17279066, 7479738
HMR_5034 | thymidine [cytosol] <-> thymidine [extracellular] | several | - | SLC29A1 | 12838422, 12006583, 14747464, 16595656, 17187757, 17279066, 7479738
HMR_5035 | uridine [cytosol] <-> uridine [extracellular] | several | - | SLC29A1 | 12838422, 12006583, 14747464, 16595656, 17187757, 17279066, 7479738
HMR_5198 | albumin [cytosol] <-> albumin [extracellular] | several | - | - | 15843442, 2396980, 3578517, 9160046
HMR_5237 | LDL remnant [extracellular] -> LDL remnant [lysosome] | several | - | - | -
HMR_5246 | chylomicron remnant [extracellular] -> chylomicron remnant [lysosome] | several | - | LDLR | -
HMR_5296 | methanol [cytosol] <-> methanol [extracellular] | several | - | - | -
HMR_5303 | ATP [cytosol] <-> ATP [extracellular] | several | - | - | 10913128, 11147574, 11557556, 12269403, 14613890, 15210701, 15958381, 17124168, 179827, 18697206, 3031070, 3244197, 9305892
HMR_5328 | aspartate [extracellular] + Na+ [extracellular] -> aspartate [cytosol] + Na+ [cytosol] | several | - | SLC1A3 or SLC1A1 or SLC25A20 | 10823827
HMR_5413 | H+ [extracellular] + Pi [extracellular] -> H+ [cytosol] + Pi [cytosol] | several | - | SLC20A1 or SLC20A2 | -
HMR_5430 | H+ [cytosol] + Na+ [extracellular] -> H+ [extracellular] + Na+ [cytosol] | several | - | SLC9A3 or SLC9A1 or SLC9A2 or SLC9A5 or SLC9A4 or SLC9A9 | -
HMR_5443 | ATP [cytosol] + glutathionyl-leukotriene C4 [cytosol] + H2O [cytosol] -> ADP [cytosol] + glutathionyl-leukotriene C4 [extracellular] + H+ [cytosol] + Pi [cytosol] | several | - | ABCC5 | -
HMR_5444 | ATP [cytosol] + H2O [cytosol] + S-glutathionyl-2-4-dinitrobenzene [cytosol] -> ADP [cytosol] + H+ [cytosol] + Pi [cytosol] + S-glutathionyl-2-4-dinitrobenzene [extracellular] | several | - | ABCC5 | -
HMR_5445 | ATP [cytosol] + H2O [cytosol] + S-glutathionyl-ethacrynic acid [cytosol] -> ADP [cytosol] + H+ [cytosol] + Pi [cytosol] + S-glutathionyl-ethacrynic acid [extracellular] | several | - | ABCC5 | -
HMR_5446 | ATP [cytosol] + H2O [cytosol] + urate [cytosol] -> ADP [cytosol] + H+ [cytosol] + Pi [cytosol] + urate [extracellular] | several | - | ABCC4 | 16586096
HMR_5447 | aspartate [extracellular] + H+ [extracellular] + K+ [cytosol] + 3 Na+ [extracellular] -> aspartate [cytosol] + H+ [cytosol] + K+ [extracellular] + 3 Na+ [cytosol] | several | - | SLC1A3 or SLC1A1 | 14530974
HMR_5987 | Fe2+ [extracellular] + H+ [extracellular] -> Fe2+ [cytosol] + H+ [cytosol] | several | - | SLC11A2 | 14530970
HMR_5420 | Fe2+ [cytosol] -> Fe2+ [mitochondria] | several | - | SLC25A37 or SLC25A28 | -
HMR_5996 | citrate [extracellular] + 3 Na+ [extracellular] -> citrate [cytosol] + 3 Na+ [cytosol] | several | - | SLC7A6 | 12739168, 12915942
HMR_6059 | H+ [extracellular] + thiamin [extracellular] -> H+ [cytosol] + thiamin [cytosol] | several | - | SLC19A2 | 14770311
Thiamine Transport in via Proton Antiport | H+ [cytosol] + thiamin [extracellular] <-> H+ [extracellular] + thiamin [cytosol] | several | - | SLC19A2 | -
HMR_6241 | noradrenaline [cytosol] <-> noradrenaline [extracellular] | several | - | SLC22A1 | 12883891
HMR_6243 | serotonin [cytosol] <-> serotonin [extracellular] | several | - | SLC22A1 | 12883891
HMR_6245 | acetylcholine [cytosol] <-> acetylcholine [extracellular] | several | - | SLC22A1 | 12883891
HMR_6247 | prostaglandin F2alpha [extracellular] -> prostaglandin F2alpha [cytosol] | several | - | SLC22A1 | 12883891, 12856180, 11023036, 1554704, 18021224, 4553030, 793184, 8725559, 8781017, 12739169
HMR_6248 | estrone 3-sulfate [extracellular] -> estrone 3-sulfate [cytosol] | several | - | SLCO2B1 | 12883891, 12856180, 11023036, 1554704, 18021224, 4553030, 793184, 8725559, 8781017, 12739169
HMR_6249 | dehydroepiandrosterone sulfate [extracellular] -> dehydroepiandrosterone sulfate [cytosol] | several | - | SLCO2B1 | 12883891, 12856180, 11023036, 1554704, 18021224, 4553030, 793184, 8725559, 8781017, 12739169
HMR_7951 | dehydroepiandrosterone sulfate [cytosol] <-> dehydroepiandrosterone sulfate [endoplasmic reticulum] | several | - | - | -
HMR_6257 | reverse triiodthyronine [cytosol] <-> reverse triiodthyronine [extracellular] | several | - | SLCO4A1 | 12883891, 12856180, 11023036, 1554704, 18021224, 4553030, 793184, 8725559, 8781017, 12739169
HMR_6275 | ascorbate [extracellular] + 2 Na+ [extracellular] -> ascorbate [cytosol] + 2 Na+ [cytosol] | several | - | SLC23A2 | 12845532
HMR_6366 | deoxyguanosine [cytosol] <-> deoxyguanosine [extracellular] | several | - | SLC29A1 | 12838422, 12006583, 14747464, 16595656, 17187757, 17279066, 7479738
HMR_6367 | deoxyadenosine [cytosol] <-> deoxyadenosine [extracellular] | several | - | SLC29A1 | 12838422, 12006583, 14747464, 16595656, 17187757, 17279066, 7479738
HMR_6368 | deoxycytidine [cytosol] <-> deoxycytidine [extracellular] | several | - | SLC29A1 | 12838422, 12006583, 14747464, 16595656, 17187757, 17279066, 7479738
HMR_6369 | deoxyinosine [cytosol] -> deoxyinosine [extracellular] | several | - | SLC29A1 | 12838422, 12006583, 14747464, 16595656, 17187757, 17279066, 7479738
HMR_6406 | ATP [cytosol] + H2O [cytosol] + lipoic acid [extracellular] + 2 Na+ [extracellular] -> ADP [cytosol] + H+ [cytosol] + lipoic acid [cytosol] + 2 Na+ [cytosol] + Pi [cytosol] | several | - | SLC5A6 | 16415531
HMR_6424 | alpha-tocotrienol [cytosol] <-> alpha-tocotrienol [extracellular] | several | - | - | -
HMR_6439 | gamma-tocotrienol [extracellular] -> gamma-tocotrienol [cytosol] | several | - | - | -
HMR_6462 | gamma-tocopherol [cytosol] <-> gamma-tocopherol [extracellular] | several | - | - | -
HMR_6474 | alpha-tocopherol [cytosol] <-> alpha-tocopherol [extracellular] | several | - | NPC1L1 and SCARB1 | -
HMR_6512 | FAD [cytosol] <-> FAD [extracellular] | several | - | MTREX or PHPT1 or MTMR1 or PLPP1 or TRNT1 or MTMR2 or SGPP1 or MTMR6 | 14977409, 17466261
HMR_6516 | hydrogen-cyanide [cytosol] <-> hydrogen-cyanide [extracellular] | several | - | - | -
HMR_6732 | dopamine [cytosol] <-> dopamine [extracellular] | several | - | SLC22A1 | 12883891
HMR_7109 | benzo[a]pyrene [extracellular] -> benzo[a]pyrene [cytosol] | several | - | - | -
HMR_7111 | naphthalene [extracellular] -> naphthalene [cytosol] | several | - | - | -
HMR_7113 | aflatoxin B1 [extracellular] -> aflatoxin B1 [cytosol] | several | - | - | -
HMR_7115 | trichloroethene [extracellular] -> trichloroethene [cytosol] | several | - | - | -
HMR_7117 | bromobenzene [extracellular] -> bromobenzene [cytosol] | several | - | - | -
HMR_7119 | 7,12-dimethylbenz[a]anthracene [extracellular] -> 7,12-dimethylbenz[a]anthracene [cytosol] | several | - | - | -
HMR_7121 | 4-(n-nitrosomethylamino)-1-(3-pyridyl)-1-butanone [extracellular] -> 4-(n-nitrosomethylamino)-1-(3-pyridyl)-1-butanone [cytosol] | several | - | - | -
HMR_7123 | 1-nitronaphthalene [extracellular] -> 1-nitronaphthalene [cytosol] | several | - | - | -
HMR_7125 | 1,1-dichloroethylene [extracellular] -> 1,1-dichloroethylene [cytosol] | several | - | - | -
HMR_7127 | 1,2-dibromoethane [extracellular] -> 1,2-dibromoethane [cytosol] | several | - | - | -
HMR_7499 | chondroitin sulfate A (GalNAc4S-GlcA) proteoglycan [Golgi apparatus] -> chondroitin sulfate A (GalNAc4S-GlcA) proteoglycan [extracellular] | several | - | SLC29A2 | -
HMR_7500 | chondroitin sulfate A (GalNAc4S-GlcA) proteoglycan [extracellular] -> chondroitin sulfate A (GalNAc4S-GlcA) proteoglycan [lysosome] | several | - | - | -
HMR_7645 | D-alanine [extracellular] + H+ [extracellular] -> D-alanine [cytosol] + H+ [cytosol] | several | - | SLC36A1 | -
HMR_7646 | D-alanine [cytosol] -> D-alanine [peroxisome] | several | - | SLC36A1 | -
HMR_7666 | biotin [extracellular] + H+ [extracellular] -> biotin [cytosol] + H+ [cytosol] | several | - | SLC16A1 | -
HMR_7667 | ATP [cytosol] + biotin [extracellular] + H2O [cytosol] + 2 Na+ [extracellular] -> ADP [cytosol] + biotin [cytosol] + H+ [cytosol] + 2 Na+ [cytosol] + Pi [cytosol] | several | - | SLC5A6 | -
HMR_7690 | PNP [cytosol] <-> PNP [extracellular] | several | - | - | -
HMR_7691 | ATP [cytosol] + cAMP [cytosol] + H2O [cytosol] -> ADP [cytosol] + cAMP [extracellular] + H+ [cytosol] + Pi [cytosol] | several | - | ABCC5 or ABCC4 | -
HMR_7692 | ATP [cytosol] + cGMP [cytosol] + H2O [cytosol] -> ADP [cytosol] + cGMP [extracellular] + H+ [cytosol] + Pi [cytosol] | several | - | ABCC5 or ABCC4 | -
HMR_7735 | heme [cytosol] <-> heme [extracellular] | several | - | SLC46A1 | 17129779

Subsystem: Transport reactions